One subsystem of filtered-Reactions.tbl (DriesClose/Validation-PaRMMoSaHN), a genome-scale metabolic model of an organism or community that the file does not name: 7 reactions and 2 genes.

- 2-Oxoglutarate + L-Aspartate <=> L-Glutamate + Oxaloacetate in the cytosol. L-Aspartate:2-oxoglutarate aminotransferase (EC 2.6.1.1), encoded by HFBJIN_21080 or HFBJIN_22180. KEGG R00355; MetaNetX MNXR96079.
- 2-Oxoglutarate + L-Phenylalanine <=> L-Glutamate + Phenylpyruvate in the cytosol. L-Phenylalanine:2-oxoglutarate aminotransferase (EC 2.6.1.1, 2.6.1.57, 2.6.1.27), encoded by HFBJIN_21080 or HFBJIN_22180. MetaNetX MNXR102631.
- 2-Oxoglutarate + L-Tyrosine <=> L-Glutamate + p-hydroxyphenylpyruvate in the cytosol. L-Tyrosine:2-oxoglutarate aminotransferase (EC 2.6.1.1), encoded by HFBJIN_21080 or HFBJIN_22180. KEGG R00734; MetaNetX MNXR105000.
- 2-Oxoglutarate + L-Cysteine <=> L-Glutamate + Mercaptopyruvate in the cytosol. L-Cysteine:2-oxoglutarate aminotransferase (EC 2.6.1.1), encoded by HFBJIN_21080 or HFBJIN_22180. KEGG R00895, R00896; MetaNetX MNXR96990.
- 2-Oxoglutarate + L-Cysteate <=> L-Glutamate + 3-Sulfopyruvate in the cytosol. L-Cysteate:2-oxoglutarate aminotransferase (EC 2.6.1.1), encoded by HFBJIN_21080 or HFBJIN_22180. KEGG R02433; MetaNetX MNXR95161.
- 2-Oxoglutarate + 3-Sulfinoalanine <=> L-Glutamate + 3-Sulfinopyruvate in the cytosol. 3-Sulfino-L-alanine:2-oxoglutarate aminotransferase (EC 2.6.1.1), encoded by HFBJIN_21080 or HFBJIN_22180. KEGG R02619; MetaNetX MNXR107620.
- 2-Oxoglutarate + (2S,4R)-2-amino-4-hydroxypentanedioate <=> L-Glutamate + (2R)-2-hydroxy-4-oxopentanedioate in the cytosol. L-erythro-4-Hydroxyglutamate:2-oxoglutarate aminotransferase (EC 2.6.1.1), encoded by HFBJIN_21080 or HFBJIN_22180.

Genes: HFBJIN_21080, HFBJIN_22180

Subsystem: L-aspartate degradation I